One subsystem of Lactobacillus_rhamnosus (ChildrenGutMicrobialGEMs), a genome-scale metabolic model of Lacticaseibacillus rhamnosus: 3 reactions.

- CoA + NAD + Acetaldehyde <-> H+ + Acetyl-CoA + NADH in the cyrosol. acetaldehyde:NAD+ oxidoreductase (CoA-acetylating) (EC 1.2.1.10), no gene assigned.
- H+ + H2O + 2-Phenylacetamide <-> NH3 + PACT in the cyrosol. 2-phenylacetamide amidohydrolase (EC 3.5.1.4), no gene assigned.
- 2-Oxoglutarate + L-Phenylalanine <-> L-Glutamate + Phenylpyruvate in the cyrosol. L-Phenylalanine:2-oxoglutarate aminotransferase (EC 2.6.1.1), no gene assigned.

Subsystem: Phenylalanine metabolism